Lactobacillus taiwanensis strain 111z (Tjmoutinho/Lactobacillus): Pentose and glucuronate interconversions
Organism: Lactobacillus taiwanensis
7 reactions and 8 genes.
The model file names no subsystems; reactions are grouped by the subsystem or pathway that their identifiers have in BiGG, VMH, KEGG or MetaCyc, so a group may be only a fragment of its pathway.

1. D-xylose aldose-ketose-isomerase, EC 5.3.1.5
   Xylose <=> D-Lyxulose  (cytosol)
   Genes: 508451_._16_._peg_._1624

2. UTP:alpha-D-glucose-1-phosphate uridylyltransferase, EC 2.7.7.9
   UTP + Glucose-1-phosphate <=> PPi + UDP-glucose  (cytosol)
   Genes: 508451_._16_._peg_._1210

3. rxn05122, EC 3.2.1.67
   H2O + Digalacturonate <=> 2 D-Galacturonate  (cytosol)
   Genes: 508451_._16_._peg_._930

4. L-ribulose-5-phosphate 3-epimerase, EC 5.-.-.-, 5.1.3.1, 5.1.3.22
   L-ribulose-5-phosphate <=> L-Xylulose 5-phosphate  (cytosol)
   Genes: 508451_._16_._peg_._1276

5. L-Arabitol:NADP+ 1-oxidoreductase, EC 1.1.1.21
   NADP + L-Lyxitol <=> NADPH + H+ + L-Arabinose  (cytosol)
   Genes: 508451_._16_._peg_._1481 or 508451_._16_._peg_._376

6. L-Arabinose aldose-ketose-isomerase, EC 5.3.1.4
   L-Arabinose <=> L-Ribulose  (cytosol)
   Genes: 508451_._16_._peg_._1618

7. L-xylulose 1-phosphate glycolaldehyde-lyase (glycerone-phosphate-forming), EC 4.1.2.19
   L-Xylulose 1-phosphate <=> Glycerone-phosphate + Glycolaldehyde  (cytosol)
   Genes: 508451_._16_._peg_._1195

Genes: 508451_._16_._peg_._1618, 508451_._16_._peg_._1624, 508451_._16_._peg_._1210, 508451_._16_._peg_._930, 508451_._16_._peg_._1276, 508451_._16_._peg_._1481, 508451_._16_._peg_._376, 508451_._16_._peg_._1195